One subsystem of AGORA2 Escherichia coli KTE162, a genome-scale metabolic model of Escherichia coli KTE162, version 2.01: 18 reactions and 29 genes.

reaction | equation | compartment | EC | gene rule | PMID
5-Hydroxy-L-Tryptophan Decarboxy-Lyase | 5-hydroxy-L-tryptophan + proton -> Carbon dioxide + Serotonin | cytosol | 4.1.1.28 | WP_001005578.1 or A31I_RS02010 | -
5-Hydroxykynurenamine Decarboxy-Lyase | 5-hydroxykynurenine + proton -> 5-Hydroxykynurenamine + Carbon dioxide | cytosol | 4.1.1.28 | WP_001005578.1 or A31I_RS02010 | -
Acetyl Coenzyme A C-Acetyltransferase | 2 Acetyl-CoA <-> Acetoacetyl-CoA + Coenzyme A | cytosol | 2.3.1.9 | (A31I_RS10760 or A31I_RS10190 or WP_000438747.1 or WP_000531977.1 or A31I_RS02575) or (A31I_RS07955 or WP_000656017.1 or A31I_RS10760 or WP_000786535.1 or A31I_RS10190 or A31I_RS02575) | -
anthranilate synthase | chorismate + L-glutamine -> anthranilate + L-glutamate + proton + Pyruvate | cytosol | 4.1.3.27 | 1182734.3.1658_2_5.peg or 1182734.3.1659_1.peg or 1182734.3.2267_1.peg | -
anthranilate phosphoribosyltransferase | anthranilate + 5-Phospho-alpha-D-ribose 1-diphosphate -> Diphosphate + N-(5-Phospho-D-ribosyl)anthranilate | cytosol | 2.4.2.18 | 1182734.3.1658_2_5.peg | -
phosphoribosylanthranilate isomerase | N-(5-Phospho-D-ribosyl)anthranilate <-> 1-(2-Carboxyphenylamino)-1-deoxy-D-ribulose 5-phosphate | cytosol | 5.3.1.24 | 1182734.3.1657_9_6.peg | -
indole-3-glycerol-phosphate synthase | 1-(2-Carboxyphenylamino)-1-deoxy-D-ribulose 5-phosphate + proton -> C-(3-Indolyl)-glycerol 3-phosphate + Carbon dioxide + Water | cytosol | 4.1.1.48 | 1182734.3.1657_9_6.peg | -
tryptophan synthase (indoleglycerol phosphate) | C-(3-Indolyl)-glycerol 3-phosphate + L-serine -> Glyceraldehyde 3-phosphate + Water + L-tryptophan | cytosol | 4.2.1.20 | 1182734.3.1655_10.peg or 1182734.3.1656_11.peg | -
(1S,2R)-1-C-(indol-3-yl)glycerol 3-phosphate | C-(3-Indolyl)-glycerol 3-phosphate <-> Glyceraldehyde 3-phosphate + Indole | cytosol | 4.2.1.20 | (A31I_RS15400 and A31I_RS15395) or A31I_RS20185 | -
tryptophan synthase (indole) | Indole + L-serine -> Water + L-tryptophan | cytosol | 4.2.1.122, 4.2.1.20 | (A31I_RS15400 and A31I_RS15395) or A31I_RS20185 | -
L-Tryptophan Decarboxy-Lyase | proton + L-tryptophan -> Carbon dioxide + Tryptamine | cytosol | 4.1.1.28 | A31I_RS02010 or WP_001005578.1 | -
Tryptophan 2-monooxygenase | O2 + L-tryptophan -> Carbon dioxide + Water + Indole-3-acetamide | cytosol | 1.13.12.3 | - | -
Tryptophanase (L-tryptophan) irreversible | Water + L-tryptophan -> Indole + Ammonium + Pyruvate | cytosol | - | - | -
anthranilate synthase 2 | chorismate + Ammonium -> anthranilate + Water + proton + Pyruvate | cytosol | 4.1.3.27 | (A31I_RS15385 and A31I_RS15380) or (WP_001128256.1 or A31I_RS20320) | -
5-(2-Formylethyl)-4,6-dihydroxypicolinate: NADP+ Oxidoreductase | 5-(beta-Formylethyl)-4,6-dihydroxypicolinate + Water + Nicotinamide adenine dinucleotide phosphate <-> 5-(beta-Carboxyethyl)-4,6-dihydroxypicolinate + 2 proton + Nicotinamide adenine dinucleotide phosphate - reduced | cytosol | - | WP_000799949.1 or WP_001289165.1 or A31I_RS04755 | -
5-(2-Formylethyl)-4,6-dihydroxypicolinate: NAD+ Oxidoreductase | 5-(beta-Formylethyl)-4,6-dihydroxypicolinate + Water + Nicotinamide adenine dinucleotide <-> 5-(beta-Carboxyethyl)-4,6-dihydroxypicolinate + 2 proton + Nicotinamide adenine dinucleotide - reduced | cytosol | - | A31I_RS04755 or WP_001289165.1 or WP_000799949.1 | -
Catalase | 2 3-hydroxyanthranilate + 4 O2 -> Cinnavalininate + 2 Hydrogen peroxide + 4 proton + 2 superoxide | cytosol | 1.11.1.6 | A31I_RS13700 or A31I_RS02075 | -
Picolinic Acid Decarboxylase | cis,cis-2-amino-3-(3-oxoprop-1-enyl)but-2-enedioate + proton -> 2-aminomuconate 6-semialdehyde(1-) + Carbon dioxide | cytosol | 4.1.1.45 | WP_001265681.1 | -

Genes: WP_001005578.1, A31I_RS02010, A31I_RS10760, A31I_RS10190, WP_000438747.1, WP_000531977.1, A31I_RS02575, A31I_RS07955, WP_000656017.1, WP_000786535.1, 1182734.3.1658_2_5.peg, 1182734.3.1659_1.peg, 1182734.3.2267_1.peg, A31I_RS15385, A31I_RS15380, WP_001128256.1, A31I_RS20320, WP_000799949.1, WP_001289165.1, A31I_RS04755, A31I_RS13700, A31I_RS02075, 1182734.3.1657_9_6.peg, WP_001265681.1, 1182734.3.1655_10.peg, 1182734.3.1656_11.peg, A31I_RS15400, A31I_RS15395, A31I_RS20185

Subsystem: Tryptophan metabolism